Starch and sucrose metabolism in Microbacterium paraoxydans 77MFTsu3.2
Subsystem of AGORA 1.03 Microbacterium paraoxydans 77MFTsu3.2, a genome-scale metabolic model of Microbacterium paraoxydans 77MFTsu3.2. It holds 15 reactions and 17 genes.

reaction | equation | compartment | EC | gene rule | PMID
BGLA: 1,4-beta-D-Glucan glucohydrolase | cellobiose + H2O → 2 D-glucose | cytosol | 3.2.1.21, 3.2.1.74 | (g.29982.CDS.430 or g.29982.CDS.47 or g.29982.CDS.162 or g.29982.CDS.1487 or g.29982.CDS.2734) or g.29982.CDS.3474 | -
MADGBG: beta-glucosidase (methyl-alpha-D-glucoside) | H2O + alpha-Methyl-D-glucoside ⇌ D-glucose + methanol | cytosol | - | g.29982.CDS.1487 or g.29982.CDS.2734 or g.29982.CDS.162 or g.29982.CDS.430 or g.29982.CDS.47 | -
MBDGBG: beta-glucosidase | H2O + beta-Methylglucoside ⇌ D-glucose + methanol | cytosol | - | g.29982.CDS.1487 or g.29982.CDS.2734 or g.29982.CDS.47 or g.29982.CDS.430 or g.29982.CDS.162 | -
MLTP4: Maltose phosphorylase | Maltose + phosphate ⇌ beta D-Glucose 1-phosphate + D-glucose | cytosol | - | g.29982.CDS.1455 and g.29982.CDS.1455 | -
TREGLUDR2: alpha,alpha-Trehalose:orthophosphate beta-D-glucosyltransferase | phosphate + Trehalose ⇌ beta D-Glucose 1-phosphate + D-glucose | cytosol | - | g.29982.CDS.1455 and g.29982.CDS.1455 | -
BGLAr: 1,4-beta-D-Glucan glucohydrolase, reversible | cellobiose + H2O ⇌ 2 beta D-glucose | cytosol | - | (g.29982.CDS.430 or g.29982.CDS.47 or g.29982.CDS.162 or g.29982.CDS.1487 or g.29982.CDS.2734) or g.29982.CDS.1811 or g.29982.CDS.3474 | -
FFSD: beta-fructofuranosidase | H2O + Sucrose 6-phosphate → D-Fructose + D-Glucose 6-phosphate | cytosol | 3.2.1.26 | g.29982.CDS.947 | -
TRE6PS: alpha,alpha-trehalose-phosphate synthase (UDP-forming) | D-Glucose 6-phosphate + UDPglucose → H+ + alpha,alpha-Trehalose 6-phosphate + UDP | cytosol | 2.4.1.15 | g.29982.CDS.2855 | -
TRE6PP: trehalose-phosphatase | H2O + alpha,alpha-Trehalose 6-phosphate → phosphate + Trehalose | cytosol | 3.1.3.12 | g.29982.CDS.2206 | -
MTI: maltose trehalose isomerase | Trehalose ⇌ Maltose | cytosol | 5.4.99.16 | g.29982.CDS.403 | -
MALT: Alpha-Glucosidase | H2O + Maltose → 2 D-glucose | cytosol | 3.2.1.20 | g.29982.CDS.2254 or (g.29982.CDS.2025 or g.29982.CDS.1157) | -
TREH: Alpha, Alpha-Trehalase | H2O + Trehalose → 2 D-glucose | cytosol | 3.2.1.28 | - | -
GLCP: glycogen phosphorylase | Glycogen + phosphate → D-Glucose 1-phosphate | cytosol | - | g.29982.CDS.261 | -
G16BPS: 3 phospho D glyceroyl phosphate alpha D glucose 1 phosphate 6 phosphotransferase | 3-Phospho-D-glyceroyl phosphate + D-Glucose 1-phosphate ⇌ 3-Phospho-D-glycerate + Alpha-D-Glucose 1,6-bisphosphate | cytosol | - | g.29982.CDS.3348 | -
MALT6PH: maltose-6-phosphate hydrolase | H2O + Maltose 6-phosphate → D-Glucose 6-phosphate + D-glucose | cytosol | - | - | -

Genes: g.29982.CDS.430, g.29982.CDS.47, g.29982.CDS.162, g.29982.CDS.1487, g.29982.CDS.2734, g.29982.CDS.3474, g.29982.CDS.1811, g.29982.CDS.947, g.29982.CDS.3348, g.29982.CDS.261, g.29982.CDS.2254, g.29982.CDS.2025, g.29982.CDS.1157, g.29982.CDS.1455, g.29982.CDS.403, g.29982.CDS.2206, g.29982.CDS.2855